Benzoate degradation in Burkholderia pseudomallei BPC006
Subsystem of Path2Models BMID000000142601, a genome-scale metabolic model of Burkholderia pseudomallei BPC006. It holds 20 reactions and 35 genes.
The model assigns no subsystems; reactions are grouped by the KEGG pathway of their KEGG reaction, so a group may be only a fragment of its pathway. Arrows are two-way because the pipeline did not curate directions.

1. (S)-3-Hydroxybutanoyl-CoA hydro-lyase (MNXR1863_i), EC 4.2.1.-, 4.2.1.116, 4.2.1.17, 4.2.1.55
   H2O + crotonoyl-CoA(4-) <-> (S)-3-hydroxybutanoyl-CoA(4-)  (intracellular)
   Genes: BPC006_I0072 or BPC006_I0425 or BPC006_I3625

2. (S)-3-Hydroxybutanoyl-CoA:NADP+ oxidoreductase (MNXR5688_i), EC 1.1.1.157, 1.1.1.35
   H(+) + acetoacetyl-CoA(4-) + NADPH <-> (S)-3-hydroxybutanoyl-CoA(4-) + NADP(+)  (intracellular)
   Genes: BPC006_II0807 or BPC006_I0072 or BPC006_I0683 or BPC006_I2376

3. 4-hydroxybenzoate,NADPH:oxygen oxidoreductase (3-hydroxylating) (MNXR230_i), EC 1.14.13.2, 1.14.13.33
   H2O + 3,4-dihydroxybenzoate + NADP(+) <-> H(+) + 4-hydroxybenzoate + dioxygen + NADPH  (intracellular)
   Genes: BPC006_II0054

4. 4-hydroxybenzoate,NADH:oxygen oxidoreductase (3-hydroxylating) (MNXR14769_i), EC 1.14.13.33
   H2O + 3,4-dihydroxybenzoate + NAD(+) <-> H(+) + NADH(2-) + 4-hydroxybenzoate + dioxygen  (intracellular)
   Genes: BPC006_II0054

5. benzene,NADH:oxygene 1,2-oxidoreductase (MNXR7517_i), EC 1.14.12.3
   H(+) + NADH(2-) + benzene + dioxygen <-> cis-1,2-dihydrobenzene-1,2-diol + NAD(+)  (intracellular)
   Genes: BPC006_II1248 or BPC006_II1260 or BPC006_II2523

6. (1R,6S)-1,6-dihydroxycyclohexa-2,4-diene-1-carboxylate:NAD+ oxidoreductase (decarboxylating) (MNXR989_i), EC 1.3.1.25
   NADH(2-) + CO(2) + catechol <-> (1R,6S)-1,6-dihydroxycyclohexa-2,4-diene-1-carboxylate + NAD(+)  (intracellular)
   Genes: BPC006_II2547

7. R05621 (MNXR986_i), EC 1.14.12.10
   H(+) + NADH(2-) + benzoate + dioxygen <-> (1R,6S)-1,6-dihydroxycyclohexa-2,4-diene-1-carboxylate + NAD(+)  (intracellular)
   Genes: BPC006_II2544 or BPC006_II2545 or BPC006_II2546

8. R05622 (MNXR16233_i), EC 1.14.12.10
   H(+) + benzoate + dioxygen + NADPH <-> (1R,6S)-1,6-dihydroxycyclohexa-2,4-diene-1-carboxylate + NADP(+)  (intracellular)
   Genes: BPC006_II2544 or BPC006_II2545 or BPC006_II2546

9. acetaldehyde:NAD+ oxidoreductase (CoA-acetylating) (MNXR353_i), EC 1.2.1.10
   H(+) + NADH(2-) + acetyl-CoA(4-) <-> CoA + acetaldehyde + NAD(+)  (intracellular)
   Genes: BPC006_II2419

10. 4-hydroxy-2-oxopentanoate pyruvate-lyase (acetaldehyde-forming) (MNXR2997_i), EC 4.1.3.39
   pyruvate + acetaldehyde <-> 4-hydroxy-2-oxopentanoate  (intracellular)
   Genes: BPC006_II2418

11. Protocatechuate:oxygen 3,4-oxidoreductase (decyclizing) (MNXR4119_i), EC 1.13.11.3
   2 H(+) + 3-carboxy-cis,cis-muconate(3-) <-> 3,4-dihydroxybenzoate + dioxygen  (intracellular)
   Genes: BPC006_II1745 or BPC006_II1746

12. Catechol:oxygen 1,2-oxidoreductase(decyclizing) (MNXR1048_i), EC 1.13.11.1
   2 H(+) + cis,cis-muconate <-> catechol + dioxygen  (intracellular)
   Genes: BPC006_II2529

13. Acetyl-CoA:acetyl-CoA C-acetyltransferase (MNXR341_i), EC 2.3.1.16, 2.3.1.9
   CoA + acetoacetyl-CoA(4-) <-> 2 acetyl-CoA(4-)  (intracellular)
   Genes: BPC006_I0071 or BPC006_I0403 or BPC006_I2241 or BPC006_I2247 or BPC006_I2374

14. 2-Carboxy-2,5-dihydro-5-oxofuran-2-acetate lyase (decyclizing) (MNXR3655_i), EC 5.5.1.2
   H(+) + 3-carboxy-cis,cis-muconate(3-) <-> 2-(carboxylatomethyl)-5-oxo-2,5-dihydro-2-furoate(2-)  (intracellular)
   Genes: BPC006_II0058

15. 4-Carboxymuconolactone carboxy-lyase (MNXR228_i), EC 4.1.1.44
   H(+) + 2-(carboxylatomethyl)-5-oxo-2,5-dihydro-2-furoate(2-) <-> CO(2) + 5-oxo-4,5-dihydro-2-furylacetate  (intracellular)
   Genes: BPC006_I2300 or BPC006_II0060 or BPC006_II1304 or BPC006_II3099

16. 4-carboxymethylbut-3-en-4-olide enol-lactonohydrolase (MNXR4008_i), EC 3.1.1.24
   H2O + 5-oxo-4,5-dihydro-2-furylacetate <-> H(+) + 3-oxoadipate  (intracellular)
   Genes: BPC006_II0059

17. Succinyl-CoA:3-oxoadipate CoA-transferase (MNXR184_i), EC 2.8.3.6
   3-oxoadipate + succinyl-CoA(5-) <-> 3-oxoadipyl-CoA(5-) + succinate(2-)  (intracellular)
   Genes: BPC006_II0055 or BPC006_II0056

18. 5-oxo-2,5-dihydrofuran-2-acetate delta3-delat2-isomerase (MNXR3657_i), EC 5.3.3.4
   5-oxo-2,5-dihydro-2-furylacetate <-> 5-oxo-4,5-dihydro-2-furylacetate  (intracellular)
   Genes: BPC006_II2530

19. 2,5-Dihydro-5-oxofuran-2-acetate lyase (decyclizing) (MNXR3656_i), EC 5.5.1.1
   H(+) + cis,cis-muconate <-> 5-oxo-2,5-dihydro-2-furylacetate  (intracellular)
   Genes: BPC006_II2528

20. R03966 (MNXR59574_i), EC 5.3.2.-, 5.3.2.6
   (3E)-2-oxohex-3-enedioate <-> (3E)-2-oxohex-3-enedioate  (intracellular)
   Genes: BPC006_II2400